A KEGG organism pathway
Organism: Paenibacillus sp. Y412MC10 (Prokaryotes > Bacteria > Bacilli > Paenibacillus)
The steps and any description are KEGG's general ones. This genome's genes are matched to them by orthology.

Reactions
Benzoyl phosphate => Benzoate. Benzoyl phosphate + H2O <=> Benzoate + Orthophosphate (R01421, EC 3.6.1.7). Catalysed by acylphosphatase: GYMC10_4518.
Parathion => Paraoxon. Parathion + [Reduced NADPH---hemoprotein reductase] + Oxygen <=> Paraoxon + [Oxidized NADPH---hemoprotein reductase] + Sulfur + H2O (R05259, EC 1.14.14.1). Catalysed by cytochrome P450 / NADPH-cytochrome P450 reductase: GYMC10_2763.
Phenol => 4-Hydroxybenzoate. 4-Hydroxybenzoate <=> Phenol + CO2 (R01238, EC 4.1.1.61). Catalysed by flavin prenyltransferase: GYMC10_2202.
Benzamide => Benzoate. Benzamide + H2O <=> Benzoate + Ammonia (R05590, EC 3.5.1.4). Catalysed by amidase: GYMC10_2984, GYMC10_3900, GYMC10_6044.

Name of this pathway: Aminobenzoate degradation - Paenibacillus sp. Y412MC10
KEGG pathway gym00627
Class: Metabolism > Xenobiotics biodegradation and metabolism
